Flavonoid, isoflavonoid, and polyphenol metabolism in Bacillus cereus VD184
Subsystem of AGORA2 Bacillus cereus VD184, a genome-scale metabolic model of Bacillus cereus VD184, version 2.01. It holds 38 reactions and 26 genes.

reaction | equation | compartment | EC | gene rule | PMID
AHDNMT: S-Adenosyl-L-methionine:Anhalonidine O-methyltransferase | Anhalonidine + S-Adenosyl-L-methionine <-> S-Adenosyl-L-homocysteine + Anhalonine + H+ | cytosol | - | IKC_RS06440 or WP_000444386.1 | -
AKMT: S-adenosyl-L-methionine:aklanonate O-methyltransferase | Aklanonic acid + S-Adenosyl-L-methionine <-> S-Adenosyl-L-homocysteine + Aklanonic acid methyl ester | cytosol | - | WP_000444386.1 or IKC_RS06440 | -
AMZMT: S-Adenosyl-L-methionine:zymosterol C-methyltransferase | S-Adenosyl-L-methionine + zymosterol <-> S-Adenosyl-L-homocysteine + Fecosterol + H+ | cytosol | - | IKC_RS11435 or WP_000679609.1 | -
CARTNLMT: S-Adenosyl-L-methionine: Cycloartenol Methyltransferase | S-Adenosyl-L-methionine + Cycloartenol <-> 24-Methylenecycloartanol + S-Adenosyl-L-homocysteine + H+ | cytosol | - | IKC_RS11435 or WP_000679609.1 | -
CTHNMT: S-Adenosyl-L-methionine:D-cathine N-methyltransferase | S-Adenosyl-L-methionine + Cathine <-> S-Adenosyl-L-homocysteine + H+ + (+)-Pseudoephedrine | cytosol | - | WP_000444386.1 or IKC_RS06440 | -
DMPTCNMT: S-adenosyl-L-methionine:4-demethylpremithramycinone O-methyltransferase | 4-Demethylpremithramycinone + S-Adenosyl-L-methionine <-> S-Adenosyl-L-homocysteine + H+ + Premithramycinone | cytosol | - | IKC_RS06440 or WP_000444386.1 | -
DMSDMT: S-adenosyl-L-methionine:demethylspheroidene O-methyltransferase | S-Adenosyl-L-methionine + Hydroxyspirilloxanthin <-> S-Adenosyl-L-homocysteine + H+ + Spirilloxanthin | cytosol | - | WP_000444386.1 or IKC_RS06440 | -
DMSDNMT: S-adenosyl-L-methionine:demethylspheroidene O-methyltransferase | 3,4-Dehydrorhodopin + S-Adenosyl-L-methionine <-> S-Adenosyl-L-homocysteine + Anhydrorhodovibrin + H+ | cytosol | - | WP_000444386.1 or IKC_RS06440 | -
DMSPDMT: S-adenosyl-L-methionine:demethylspheroidene O-methyltransferase | S-Adenosyl-L-methionine + Demethylspheroidene <-> S-Adenosyl-L-homocysteine + H+ + Spheroidene | cytosol | - | WP_000444386.1 or IKC_RS06440 | -
DMSPDNMT: S-adenosyl-L-methionine:demethylspheroidene O-methyltransferase | 3,4-Dihydrorhodovibrin + S-Adenosyl-L-methionine <-> S-Adenosyl-L-homocysteine + H+ + 3,4,3,4-Tetrahydrospirilloxanthin | cytosol | - | WP_000444386.1 or IKC_RS06440 | -
DMTHSMT: S-adenosyl-L-methionine:demethylspheroidene O-methyltransferase | S-Adenosyl-L-methionine + Rhodopin <-> 3,4-Dihydroanhydrorhodovibrin + S-Adenosyl-L-homocysteine + H+ | cytosol | - | IKC_RS06440 or WP_000444386.1 | -
FMLTNMT: S-Adenosyl-L-methionine: Floramultine O-methyltransferase | S-Adenosyl-L-methionine + Floramultine <-> S-Adenosyl-L-homocysteine + H+ + Kreysigine | cytosol | - | WP_000444386.1 or IKC_RS06440 | -
HMBQMT: S-Adenosyl-L-methionine: 2-Hexaprenyl-6-methoxy-1,4-benzoquinone methyltransferase | 2-Hexaprenyl-6-methoxy-1,4-benzoquinone + S-Adenosyl-L-methionine <-> 2-Hexaprenyl-3-methyl-6-methoxy-1,4-benzoquinone + S-Adenosyl-L-homocysteine + H+ | cytosol | - | IKC_RS06440 or WP_000444386.1 | -
HPHPMT: S-Adenosyl-L-methionine: 2-Hexaprenyl-6-hydroxyphenol methyltransferase | 2-Hexaprenyl-6-hydroxyphenol + S-Adenosyl-L-methionine <-> 2-Hexaprenyl-6-methoxyphenol + S-Adenosyl-L-homocysteine + H+ | cytosol | - | WP_000444386.1 or IKC_RS06440 | -
IACBNMT: S-Adenosyl-L-methionine:Isoandrocymbine O-methyltransferase | S-Adenosyl-L-methionine + Isoandrocymbine <-> S-Adenosyl-L-homocysteine + H+ + O-Methylandrocymbine | cytosol | - | WP_000444386.1 or IKC_RS06440 | -
JHIIIMT: S-adenosyl-L-methionine:juvenile hormone III acid O-methyltransferase | S-Adenosyl-L-methionine + Juvenile hormone III acid <-> S-Adenosyl-L-homocysteine + Juvenile hormone III | cytosol | - | WP_000444386.1 or IKC_RS06440 | -
MBQMT: S-adenosyl-L-methionine:2-methyl-6-phytyl-1,4-benzoquinol C3-methyltransferase | 2-Methyl-6-phytylquinol + S-Adenosyl-L-methionine <-> 2,3-Dimethyl-5-phytylquinol + S-Adenosyl-L-homocysteine + H+ | cytosol | - | WP_000444386.1 or IKC_RS06440 | -
MDHHTMT: S-adenosyl-L-methionine:16-methoxy-2,3-dihydro-3-hydroxytabersonine N-methyltransferase | 16-Methoxy-2,3-dihydro-3-hydroxytabersonine + S-Adenosyl-L-methionine <-> S-Adenosyl-L-homocysteine + Deacetoxyvindoline + H+ | cytosol | - | IKC_RS08170 or WP_000851108.1 | -
NEDNMT: S-Adenosyl-L-methionine:norephedrine N-methyltransferase | S-Adenosyl-L-methionine + Norephedrine <-> S-Adenosyl-L-homocysteine + Ephedrine + H+ | cytosol | - | WP_000444386.1 or IKC_RS06440 | -
NGNTMT: S-adenosyl-L-methionine:nogalonic-acid O-methyltransferase | S-Adenosyl-L-methionine + Nogalonic acid <-> S-Adenosyl-L-homocysteine + Nogalonic acid methyl ester | cytosol | - | IKC_RS06440 or WP_000444386.1 | -
SMTHFMT: S-Adenosyl-L-methionine:5,7,4-trihydroxyflavone 4-O-methyltransferase | S-Adenosyl-L-methionine + Apigenin <-> Acacetin + S-Adenosyl-L-homocysteine + H+ | cytosol | - | WP_016123068.1 or IKC_RS17770 | -
DHMISHL: 2,7-dihydroxy-4-methoxyisoflavanone hydro-lyase | 2,7-Dihydroxy-4-methoxyisoflavanone <-> Formononetin + H2O | cytosol | - | WP_000811341.1 | -
DOLH: Deoxylimonate A-ring-lactonohydrolase | Deoxylimonate + H2O <-> Deoxylimononic acid D-ring-lactone + H+ | cytosol | - | IKC_RS09535 or IKC_RS25355 | -
GCNCNR: Gamma-Coniceine reductase | gamma-Coniceine + NADPH <-> Coniine + NADP+ | cytosol | - | WP_000259555.1 | -
HCCOAHCLT: hydroxycinnamoyl-CoA:anthocyanidin 3,5-diglucoside 5-O-glucoside-6-O-hydroxycinnamoyltransferase | Caffeoyl-CoA + Pelargonidin 3,5-di-beta-D-glucoside <-> CoA + H+ + Pelargonidin 3-glucoside 5-caffeoylglucoside | cytosol | - | IKC_RS26765 | -
HCCOAHCMLT: hydroxycinnamoyl-CoA:anthocyanidin 3,5-diglucoside 5-O-glucoside-6-O-hydroxycinnamoyltransferase | Caffeoyl-CoA + Delphinidin 3,5-diglucoside <-> CoA + Delphinidin 3-glucoside 5-caffoyl-glucoside + H+ | cytosol | - | IKC_RS26765 | -
HCCOAHCT: hydroxycinnamoyl-CoA:anthocyanidin 3,5-diglucoside 5-O-glucoside-6-O-hydroxycinnamoyltransferase | 4-coumaroyl-CoA(4-) + Pelargonidin 3,5-di-beta-D-glucoside <-> Pelargonidin 3-O-beta-D-glucoside 5-O-(6-coumaroyl-beta-D-glucoside) + CoA | cytosol | - | IKC_RS26765 | -
HCLCOAHCT: hydroxycinnamoyl-CoA:anthocyanidin 3,5-diglucoside 5-O-glucoside-6-O-hydroxycinnamoyltransferase | 4-coumaroyl-CoA(4-) + Delphinidin 3,5-diglucoside <-> Delphinidin 3-O-beta-D-glucoside 5-O-(6-coumaroyl-beta-D-glucoside) + CoA | cytosol | - | IKC_RS26765 | -
HCMLCOAHCLT: hydroxycinnamoyl-CoA:anthocyanidin 3,5-diglucoside 5-O-glucoside-6-O-hydroxycinnamoyltransferase | Caffeoyl-CoA + Cyanin <-> Cyanidin 3-glucoside 5-caffeoylglucoside + CoA + H+ | cytosol | - | IKC_RS26765 | -
HCMLCOAHCT: hydroxycinnamoyl-CoA:anthocyanidin 3,5-diglucoside 5-O-glucoside-6-O-hydroxycinnamoyltransferase | 4-coumaroyl-CoA(4-) + Cyanin <-> Cyanidin 3-O-beta-D-glucoside 5-O-(6-coumaroyl-beta-D-glucoside) + CoA | cytosol | - | IKC_RS26765 | -
HDHGHL: 2-hydroxy-2,3-dihydrogenistein hydro-lyase (genistein-forming) | 2-Hydroxy-2,3-dihydrogenistein <-> Genistein + H2O | cytosol | - | WP_000811341.1 | -
KVTNHHL: Kievitone-hydrate hydro-lyase | Kievitone hydrate <-> H2O + Kievitone | cytosol | - | IKC_RS19235 | -
MNDLTOR: (R)-mandelate:NAD+ 2-oxidoreductase | NAD+ + (R)-Mandelate <-> Benzoylformate + H+ + NADH | cytosol | - | WP_000414846.1 or WP_016122484.1 or IKC_RS12285 or IKC_RS20170 | -
RCTRNLOR: (R)-(+)-Citronellal:NAD+ Oxidoreductase | H2O + NAD+ + (R)-(+)-Citronellal <-> Citronellate + 2 H+ + NADH | cytosol | - | IKC_RS12285 or IKC_RS20170 or WP_016122484.1 or WP_000414846.1 | -
SCTRNLOR: (S)-(-)-Citronellal:NAD+ Oxidoreductase | H2O + NAD+ + (S)-3,7-Dimethyloct-6-enal <-> Citronellate + 2 H+ + NADH | cytosol | - | WP_016122484.1 or WP_000414846.1 or IKC_RS12285 or IKC_RS20170 | -
THIFHL: 2,7,4-trihydroxyisoflavanone hydro-lyase (daidzein-forming) | 2,7,4-Trihydroxyisoflavanone <-> Daidzein + H2O | cytosol | - | WP_000811341.1 | -
VXNTHNNI: violaxanthin-neoxanthin isomerase (epoxide-opening) | Violaxanthin <-> Neoxanthin | cytosol | - | IKC_RS12635 or WP_000109179.1 or WP_000721022.1 or WP_000703102.1 or WP_001166439.1 or WP_000208265.1 or WP_000134946.1 or WP_016123107.1 | -
VXTHNNXI: violaxanthin-neoxanthin isomerase (epoxide-opening) | 9-cis-Neoxanthin <-> 9-cis-Violaxanthin | cytosol | - | WP_000703102.1 or WP_000721022.1 or WP_000109179.1 or IKC_RS12635 or WP_000134946.1 or WP_016123107.1 or WP_000208265.1 or WP_001166439.1 | -

Genes: IKC_RS06440, WP_000444386.1, IKC_RS11435, WP_000679609.1, WP_000811341.1, IKC_RS09535, IKC_RS25355, WP_000259555.1, IKC_RS26765, IKC_RS19235, IKC_RS08170, WP_000851108.1, WP_000414846.1, WP_016122484.1, IKC_RS12285, IKC_RS20170, WP_016123068.1, IKC_RS17770, IKC_RS12635, WP_000109179.1, WP_000721022.1, WP_000703102.1, WP_001166439.1, WP_000208265.1, WP_000134946.1, WP_016123107.1